One subsystem of GCF_964252455.1 (pascalaldo/bigg_models_data), a genome-scale metabolic model of an organism or community that the file does not name: 4 reactions and 1 gene.
The model file names no subsystems; reactions are grouped by the subsystem or pathway that their identifiers have in BiGG, VMH, KEGG or MetaCyc, so a group may be only a fragment of its pathway.

1. 2 4 dienoyl CoA reductase
   2 trans 4 cis decadienoyl CoA + H+ + Nicotinamide adenine dinucleotide phosphate - reduced → Trans-Dec-2-enoyl-CoA + Nicotinamide adenine dinucleotide phosphate  (cytosol)
   Genes: CLOINNGCF_964252455_05070

2. Fatty acid synthase  n C120, EC 2.3.1.85
   Decanoate (n-C10:0) + 3 H+ + Malonyl CoA + 2 Nicotinamide adenine dinucleotide phosphate - reduced → CO2 + Coenzyme A + Dodecanoate (n-C12:0) + H2O + 2 Nicotinamide adenine dinucleotide phosphate  (cytosol)
   MetaNetX MNXR99386

3. Fatty acid synthase  n C140, EC 2.3.1.85
   Dodecanoate (n-C12:0) + 3 H+ + Malonyl CoA + 2 Nicotinamide adenine dinucleotide phosphate - reduced → CO2 + Coenzyme A + H2O + 2 Nicotinamide adenine dinucleotide phosphate + Tetradecanoate (n-C14:0)  (cytosol)
   MetaNetX MNXR99390

4. Fatty acid oxidation (tetradecanoate)
   ATP + 7 Coenzyme A + 6 Flavin adenine dinucleotide oxidized + 6 H2O + 6 Nicotinamide adenine dinucleotide + Tetradecanoate (n-C14:0) → 7 Acetyl-CoA + AMP + 6 Flavin adenine dinucleotide reduced + 6 H+ + 6 Nicotinamide adenine dinucleotide - reduced + Diphosphate  (cytosol)
   MetaNetX MNXR99245

Subsystem: Fatty Acid Metabolism